AGORA2 Escherichia coli KTE14: Methane metabolism
Organism: Escherichia coli KTE14
5 reactions and 6 genes.

reaction | equation | compartment | EC | gene rule | PMID
6P3HXI: 6-phospho-3-hexuloisomerase | D-arabino-6-Phospho-hex-3-ulose <=> D-Fructose 6-phosphate | cytosol | 5.3.1.27 | WCS_RS12865 or WP_001149591.1 | -
FALDGAT: alpha,beta-Dihydroxyethyl-TPP:formaldehyde glycolaldehydetransferase | alpha,beta-Dihydroxyethyl-ThDP + formaldehyde <=> glycerone + H+ + Thiamine diphosphate | cytosol | - | WP_000006797.1 | -
X5PGAT: D-Xylulose-5-phosphate:formaldehyde glycolaldehydetransferase | formaldehyde + D-xylulose 5-phosphate(2-) <=> glycerone + Glyceraldehyde 3-phosphate | cytosol | - | WP_000006797.1 | -
FALDH2: formaldehyde dehydrogenase | hydroxymethylglutathione + NAD+ <=> S-formylglutathionate(1-) + H+ + NADH | cytosol | 1.1.1, 1.1.1.284 | WP_000842100.1 or WCS_RS07580 | -
SHMGTyOX: S-(hydroxymethyl)glutathione:NADP+ oxidoreductase | S-(hydroxymethyl)glutathione(1-) + NADP+ <=> S-formylglutathionate(1-) + H+ + NADPH | cytosol | 1.1.1.284 | WP_000646173.1 or (WCS_RS07580 or WP_000842100.1) | -